One subsystem of BiGGr 562_13960, a genome-scale metabolic model of Escherichia coli (genome 562.13960): 5 reactions and 7 genes.
The model file names no subsystems; reactions are grouped by the subsystem or pathway that their identifiers have in BiGG, VMH, KEGG or MetaCyc, so a group may be only a fragment of its pathway.

1. riboflavin synthase
   5-amino-6-(D-ribitylamino)uracil + (2S)-2-hydroxy-3-oxobutyl phosphate(2-) -> 6,7-dimethyl-8-(1-D-ribityl)lumazine + 2 H2O + phosphate  (cytosol)
   Genes: JNBFECAK_00411

2. pyridoxal kinase
   ATP(4-) + pyridoxal -> ADP(3-) + hydron + pyridoxal 5'-phosphate(2-)  (cytosol)
   Genes: JNBFECAK_02422 or JNBFECAK_01640

3. superoxide dismutase
   2 hydron + 2 superoxide -> hydrogen peroxide + dioxygen  (cytosol)
   Genes: JNBFECAK_03901 or JNBFECAK_01660

4. hydroxyethylthiazole kinase
   5-(2-hydroxyethyl)-4-methylthiazole + ATP(4-) -> 4-methyl-5-(2-phosphonatooxyethyl)thiazole(2-) + ADP(3-) + hydron  (cytosol)
   Genes: JNBFECAK_02103

5. phosphopantothenate-cysteine ligase
   (R)-4'-phosphonatopantothenate(3-) + CTP(4-) + L-cysteine zwitterion -> N-[(R)-4-phosphonatopantothenoyl]-L-cysteinate(3-) + cytidine 5'-monophosphate(2-) + hydron + diphosphate(3-)  (cytosol)
   Genes: JNBFECAK_03632

Genes: JNBFECAK_00411, JNBFECAK_02422, JNBFECAK_01640, JNBFECAK_02103, JNBFECAK_03632, JNBFECAK_03901, JNBFECAK_01660

Subsystem: Cofactor and Prosthetic Group Metabolism